drosopterin and aurodrosopterin biosynthesis in an organism or community that the file does not name
Subsystem of filtered-Reactions.tbl (DriesClose/Validation-PaRMMoSaHN), a genome-scale metabolic model of an organism or community that the file does not name. It holds 5 reactions and 1 gene.

- H2O + GTP -> 2 H+ + Formate + 7,8-Dihydroneopterin 3'-triphosphate in the cytosol. GTP 7,8-8,9-dihydrolase (EC 3.5.4.16), encoded by EABAIN_06155.
- H2O + Formamidopyrimidine nucleoside triphosphate <-> H+ + Formate + 2,5-Diaminopyrimidine nucleoside triphosphate in the cytosol. formamidopyrimidine nucleoside triphosphate amidohydrolase (EC 3.5.4.16), encoded by EABAIN_06155.
- 2,5-Diaminopyrimidine nucleoside triphosphate <-> 2,5-Diamino-6-(5'-triphosphoryl-3',4'-trihydroxy-2'-oxopentyl)- amino-4-oxopyrimidine in the cytosol. 2,5-Diaminopyrimidine nucleoside triphosphate mutase (EC 3.5.4.16), encoded by EABAIN_06155.
- 2,5-Diamino-6-(5'-triphosphoryl-3',4'-trihydroxy-2'-oxopentyl)- amino-4-oxopyrimidine -> H2O + 7,8-Dihydroneopterin 3'-triphosphate in the cytosol. 2-Amino-4-hydroxy-6-(erythro-1,2,3-trihydroxypropyl) dihydropteridine triphosphate hydrolase (EC 3.5.4.16), encoded by EABAIN_06155.
- H2O + GTP -> H+ + Formamidopyrimidine nucleoside triphosphate in the cytosol. GTP 8,9-hydrolase (EC 3.5.4.16), encoded by EABAIN_06155.